One subsystem of AGORA2 Streptococcus pneumoniae 2070035, a genome-scale metabolic model of Streptococcus pneumoniae 2070035, version 2.01: 18 reactions and 2 genes.

reaction | equation | compartment | EC | gene rule | PMID
Hydrolysis of L-alanyl-L-aspartate | L-alanyl-L-aspartate + Water <-> L-alanine + L-aspartate | cytosol | 3.4.11.23 | AMCSP03_RS08935 or AMCSP03_RS04245 | -
Hydrolysis of L-alanyl-L-glutamine | L-alanyl-L-glutamine + Water <-> L-alanine + L-glutamine | cytosol | 3.4.11.23 | AMCSP03_RS08935 or AMCSP03_RS04245 | -
Hydrolysis of L-alanyl-L-glutamate | L-alanyl-L-glutamate + Water <-> L-alanine + L-glutamate | cytosol | 3.4.11.23 | AMCSP03_RS08935 or AMCSP03_RS04245 | -
Hydrolysis of L-alanylglycine | L-alanylglycine + Water <-> L-alanine + Glycine | cytosol | 3.4.11.23 | AMCSP03_RS08935 or AMCSP03_RS04245 | -
Hydrolysis of L-alanyl-L-histidine | L-alanyl-L-histidine + Water <-> L-alanine + L-histidine | cytosol | 3.4.11.23 | AMCSP03_RS08935 or AMCSP03_RS04245 | -
Hydrolysis of L-alanyl-L-leucine | L-alanyl-L-leucine + Water <-> L-alanine + L-leucine | cytosol | 3.4.11.23 | AMCSP03_RS08935 or AMCSP03_RS04245 | -
Hydrolysis of L-alanyl-L-threonine | L-alanyl-L-threonine + Water <-> L-alanine + L-threonine | cytosol | 3.4.11.23 | AMCSP03_RS08935 or AMCSP03_RS04245 | -
Hydrolysis of L-methionyl-L-alanine | Water + L-methionyl-L-alanine <-> L-alanine + L-methionine | cytosol | 3.4.11.23 | AMCSP03_RS08935 or AMCSP03_RS04245 | -
Hydrolysis of Glycyl-L-methionine | Glycyl-L-methionine + Water <-> Glycine + L-methionine | cytosol | 3.4.11.23 | AMCSP03_RS08935 or AMCSP03_RS04245 | -
Hydrolysis of Glycyl-L-asparagine | Glycyl-L-asparagine + Water <-> L-asparagine + Glycine | cytosol | 3.4.11.23 | AMCSP03_RS08935 or AMCSP03_RS04245 | -
Hydrolysis of Glycyl-L-aspartate | Glycyl-L-aspartate + Water <-> L-aspartate + Glycine | cytosol | 3.4.11.23 | AMCSP03_RS08935 or AMCSP03_RS04245 | -
Hydrolysis of Glycyl-L-glutamine | Glycyl-L-glutamine + Water <-> L-glutamine + Glycine | cytosol | 3.4.11.23 | AMCSP03_RS08935 or AMCSP03_RS04245 | -
Hydrolysis of Glycyl-L-glutamate | Glycyl-L-glutamate + Water <-> L-glutamate + Glycine | cytosol | 3.4.11.23 | AMCSP03_RS08935 or AMCSP03_RS04245 | -
Hydrolysis of Glycylleucine | Glycylleucine + Water <-> Glycine + L-leucine | cytosol | 3.4.11.2 | AMCSP03_RS08935 or AMCSP03_RS04245 | -
Hydrolysis of Glycylphenylalanine | Glycylphenylalanine + Water <-> Glycine + L-phenylalanine | cytosol | 3.4.11.2 | AMCSP03_RS08935 or AMCSP03_RS04245 | -
Hydrolysis of Prolylglycine | Glycylproline + Water <-> Glycine + L-proline | cytosol | 3.4.13.18 | AMCSP03_RS08935 or AMCSP03_RS04245 | -
Hydrolysis of Glycyl-L-tyrosine | Glycyl-L-tyrosine + Water <-> Glycine + L-tyrosine | cytosol | 3.4.11.23 | AMCSP03_RS08935 or AMCSP03_RS04245 | -
Gly-Cys aminopeptidase | Gly-Cys + Water -> L-cysteine + Glycine | cytosol | - | AMCSP03_RS08935 or AMCSP03_RS04245 | -

Genes: AMCSP03_RS08935, AMCSP03_RS04245

Subsystem: Peptide metabolism